Novobiocin biosynthesis - Bacteroides fragilis BOB25
KEGG pathway bfb00401
Organism: Bacteroides fragilis BOB25 (Prokaryotes > Bacteria > Bacteroidota > Bacteroides)
Projected from a reference pathway through KEGG orthologs, so not all of it need apply to this organism.
Class: Metabolism > Biosynthesis of other secondary metabolites

Reactions:
  L-Tyrosine <=> 3-(4-Hydroxyphenyl)pyruvate. L-Tyrosine + 2-Oxoglutarate <=> 3-(4-Hydroxyphenyl)pyruvate + L-Glutamate (R00734, EC 2.6.1.1, 2.6.1.9). Catalysed by aspartate aminotransferase: VU15_02150, VU15_06690; histidinol-phosphate aminotransferase: VU15_13625.
